GENE ASSOCIATION: llmg 1784PROTEIN CLASS: 1.1.1.100PROTEIN ASSOCIATION: FabG1 in Lactococcus lactis
Subsystem of Lactococcus_lactis_MG1363 (cnapy-org/metabolic-pathway-maps), a genome-scale metabolic model of Lactococcus lactis. It holds 8 reactions and 1 gene.

- Nicotinamide adenine dinucleotide phosphate reduced + H + 3 Oxotetradecanoyl acyl carrier protein -> NADP+ + 3R 3 Hydroxytetradecanoyl acyl carrier protein in the cytosol. 3R 3 Hydroxytetradecanoyl acyl carrier proteinNADP oxidoreductase, encoded by llmg_1784.
- Nicotinamide adenine dinucleotide phosphate reduced + H + 3 Oxohexanoyl acyl carrier protein -> NADP+ + R 3 Hydroxyhexanoyl acp in the cytosol. 3R 3 Hydroxyhexanoyl acyl carrier proteinNADP oxidoreductase, encoded by llmg_1784.
- Nicotinamide adenine dinucleotide phosphate reduced + H + 3 Oxododecanoyl acyl carrier protein -> NADP+ + R 3 Hydroxydodecanoyl acyl carrier protein in the cytosol. 3R 3 Hydroxydodecanoyl acyl carrier proteinNADP oxidoreductase, encoded by llmg_1784.
- 3 Oxohexadecanoyl acp + Nicotinamide adenine dinucleotide phosphate reduced + H -> 3R 3 Hydroxypalmitoyl acyl carrier protein + NADP+ in the cytosol. 3R 3 Hydroxypalmitoyl acyl carrier proteinNADP oxidoreductase, encoded by llmg_1784.
- Nicotinamide adenine dinucleotide phosphate reduced + H + 3 Oxodecanoyl acyl carrier protein -> 3R 3 Hydroxydecanoyl acyl carrier protein + NADP+ in the cytosol. 3R 3 Hydroxydecanoyl acyl carrier proteinNADP oxidoreductase, encoded by llmg_1784.
- 3 Oxooctanoyl acyl carrier protein + H + Nicotinamide adenine dinucleotide phosphate reduced -> R 3 Hydroxyoctanoyl acyl carrier protein + NADP+ in the cytosol. 3R 3 Hydroxyoctanoyl acyl carrier proteinNADP oxidoreductase, encoded by llmg_1784.
- Nicotinamide adenine dinucleotide phosphate reduced + H + 3 Oxooctadecanoyl acp -> 3R 3 Hydroxyoctadecanoyl acyl carrier protein + NADP+ in the cytosol. 3R 3 Hydroxyoctadecanoyl acyl carrier proteinNADP oxidoreductase, encoded by llmg_1784.
- Acetoacetyl acyl carrier protein + Nicotinamide adenine dinucleotide phosphate reduced + H -> NADP+ + 3R 3 Hydroxybutanoyl acyl carrier protein in the cytosol. 3R 3 Hydroxybutanoyl acyl carrier proteinNADP oxidoreductase, encoded by llmg_1784.